Fatty acid biosynthesis - Listeria ivanovii subsp. londoniensis WSLC 30151
KEGG pathway lio00061
Organism: Listeria ivanovii subsp. londoniensis WSLC 30151 (Prokaryotes > Bacteria > Bacilli > Listeria)
The steps and any description are KEGG's general ones. This genome's genes are matched to them by orthology.
Class: Metabolism > Lipid metabolism

[Fatty acid biosynthesis, elongation (module M00083, complete in this genome)]
1. Acetyl-[acyl-carrier protein] + Malonyl-[acyl-carrier protein] => Acetoacetyl-[acp]. Acetyl-[acyl-carrier protein] + Malonyl-[acyl-carrier protein] <=> Acetoacetyl-[acp] + CO2 + Acyl-carrier protein (R04355, EC 2.3.1.179). Catalysed by 3-oxoacyl-[acyl-carrier-protein] synthase II: JL53_12175.
2. Acetoacetyl-[acp] <=> (3R)-3-Hydroxybutanoyl-[acyl-carrier protein]. (3R)-3-Hydroxybutanoyl-[acyl-carrier protein] + NADP+ <=> Acetoacetyl-[acp] + NADPH + H+ (R04533, EC 1.1.1.100). Catalysed by 3-oxoacyl-[acyl-carrier protein] reductase: JL53_02480, fabG (JL53_07750), JL53_10085.
3. (3R)-3-Hydroxybutanoyl-[acyl-carrier protein] <=> But-2-enoyl-[acyl-carrier protein]. (3R)-3-Hydroxybutanoyl-[acyl-carrier protein] <=> But-2-enoyl-[acyl-carrier protein] + H2O (R04428, EC 4.2.1.59). Catalysed by 3-hydroxyacyl-[acyl-carrier-protein] dehydratase: JL53_13520.
4. But-2-enoyl-[acyl-carrier protein] <=> Butyryl-[acp]. Butyryl-[acp] + NAD+ <=> But-2-enoyl-[acyl-carrier protein] + NADH + H+ (R04429, EC 1.3.1.9). Catalysed by enoyl-[acyl-carrier protein] reductase I: JL53_05595; enoyl-[acyl-carrier protein] reductase II: JL53_04730. Alternatively: Butyryl-[acp] + NADP+ <=> But-2-enoyl-[acyl-carrier protein] + NADPH + H+ (R04430, EC 1.3.1.10, 1.3.1.104). Catalysed by enoyl-[acyl-carrier protein] reductase I: JL53_05595; enoyl-[acyl-carrier protein] reductase III: JL53_09420.
5. Butyryl-[acp] + Malonyl-[acyl-carrier protein] => 3-Oxohexanoyl-[acp]. Butyryl-[acp] + Malonyl-[acyl-carrier protein] <=> 3-Oxohexanoyl-[acp] + CO2 + Acyl-carrier protein (R04952, EC 2.3.1.179). Catalysed by 3-oxoacyl-[acyl-carrier-protein] synthase II: JL53_12175.
6. 3-Oxohexanoyl-[acp] <=> (3R)-3-Hydroxyhexanoyl-[acyl-carrier protein]. (3R)-3-Hydroxyhexanoyl-[acyl-carrier protein] + NADP+ <=> 3-Oxohexanoyl-[acp] + NADPH + H+ (R04953, EC 1.1.1.100). Catalysed by 3-oxoacyl-[acyl-carrier protein] reductase: JL53_02480, fabG, JL53_10085.
7. (3R)-3-Hydroxyhexanoyl-[acyl-carrier protein] <=> trans-Hex-2-enoyl-[acp]. (3R)-3-Hydroxyhexanoyl-[acyl-carrier protein] <=> trans-Hex-2-enoyl-[acp] + H2O (R04954, EC 4.2.1.59). Catalysed by 3-hydroxyacyl-[acyl-carrier-protein] dehydratase: JL53_13520.
8. trans-Hex-2-enoyl-[acp] <=> Hexanoyl-[acp]. Hexanoyl-[acp] + NAD+ <=> trans-Hex-2-enoyl-[acp] + NADH + H+ (R04955, EC 1.3.1.9). Catalysed by enoyl-[acyl-carrier protein] reductase I: JL53_05595; enoyl-[acyl-carrier protein] reductase II: JL53_04730. Alternatively: Hexanoyl-[acp] + NADP+ <=> trans-Hex-2-enoyl-[acp] + NADPH + H+ (R04956, EC 1.3.1.10, 1.3.1.104). Catalysed by enoyl-[acyl-carrier protein] reductase I: JL53_05595; enoyl-[acyl-carrier protein] reductase III: JL53_09420.
9. Hexanoyl-[acp] + Malonyl-[acyl-carrier protein] => 3-Oxooctanoyl-[acp]. Hexanoyl-[acp] + Malonyl-[acyl-carrier protein] <=> 3-Oxooctanoyl-[acp] + CO2 + Acyl-carrier protein (R04957, EC 2.3.1.179). Catalysed by 3-oxoacyl-[acyl-carrier-protein] synthase II: JL53_12175.
10. 3-Oxooctanoyl-[acp] <=> (3R)-3-Hydroxyoctanoyl-[acyl-carrier protein]. (3R)-3-Hydroxyoctanoyl-[acyl-carrier protein] + NADP+ <=> 3-Oxooctanoyl-[acp] + NADPH + H+ (R04536, EC 1.1.1.100). Catalysed by 3-oxoacyl-[acyl-carrier protein] reductase: JL53_02480, fabG, JL53_10085.
11. (3R)-3-Hydroxyoctanoyl-[acyl-carrier protein] <=> trans-Oct-2-enoyl-[acp]. (3R)-3-Hydroxyoctanoyl-[acyl-carrier protein] <=> trans-Oct-2-enoyl-[acp] + H2O (R04537, EC 4.2.1.59). Catalysed by 3-hydroxyacyl-[acyl-carrier-protein] dehydratase: JL53_13520.
12. trans-Oct-2-enoyl-[acp] <=> Octanoyl-[acp]. Octanoyl-[acp] + NAD+ <=> trans-Oct-2-enoyl-[acp] + NADH + H+ (R04958, EC 1.3.1.9). Catalysed by enoyl-[acyl-carrier protein] reductase I: JL53_05595; enoyl-[acyl-carrier protein] reductase II: JL53_04730. Alternatively: Octanoyl-[acp] + NADP+ <=> trans-Oct-2-enoyl-[acp] + NADPH + H+ (R04959, EC 1.3.1.10, 1.3.1.104). Catalysed by enoyl-[acyl-carrier protein] reductase I: JL53_05595; enoyl-[acyl-carrier protein] reductase III: JL53_09420.
13. Octanoyl-[acp] + Malonyl-[acyl-carrier protein] => 3-Oxodecanoyl-[acp]. Octanoyl-[acp] + Malonyl-[acyl-carrier protein] <=> 3-Oxodecanoyl-[acp] + CO2 + Acyl-carrier protein (R04960, EC 2.3.1.179). Catalysed by 3-oxoacyl-[acyl-carrier-protein] synthase II: JL53_12175.
14. 3-Oxodecanoyl-[acp] <=> (3R)-3-Hydroxydecanoyl-[acyl-carrier protein]. (3R)-3-Hydroxydecanoyl-[acyl-carrier protein] + NADP+ <=> 3-Oxodecanoyl-[acp] + NADPH (R04534, EC 1.1.1.100). Catalysed by 3-oxoacyl-[acyl-carrier protein] reductase: JL53_02480, fabG, JL53_10085.
15. (3R)-3-Hydroxydecanoyl-[acyl-carrier protein] <=> trans-Dec-2-enoyl-[acp]. (3R)-3-Hydroxydecanoyl-[acyl-carrier protein] <=> trans-Dec-2-enoyl-[acp] + H2O (R04535, EC 4.2.1.59). Catalysed by 3-hydroxyacyl-[acyl-carrier-protein] dehydratase: JL53_13520.
16. trans-Dec-2-enoyl-[acp] <=> Decanoyl-[acp]. Decanoyl-[acp] + NAD+ <=> trans-Dec-2-enoyl-[acp] + NADH + H+ (R04961, EC 1.3.1.9). Catalysed by enoyl-[acyl-carrier protein] reductase I: JL53_05595; enoyl-[acyl-carrier protein] reductase II: JL53_04730. Alternatively: Decanoyl-[acp] + NADP+ <=> trans-Dec-2-enoyl-[acp] + NADPH + H+ (R04962, EC 1.3.1.10, 1.3.1.104). Catalysed by enoyl-[acyl-carrier protein] reductase I: JL53_05595; enoyl-[acyl-carrier protein] reductase III: JL53_09420.
17. Decanoyl-[acp] + Malonyl-[acyl-carrier protein] => 3-Oxododecanoyl-[acp]. Decanoyl-[acp] + Malonyl-[acyl-carrier protein] <=> 3-Oxododecanoyl-[acp] + CO2 + Acyl-carrier protein (R04963, EC 2.3.1.179). Catalysed by 3-oxoacyl-[acyl-carrier-protein] synthase II: JL53_12175.
18. 3-Oxododecanoyl-[acp] <=> (3R)-3-Hydroxydodecanoyl-[acyl-carrier protein]. (3R)-3-Hydroxydodecanoyl-[acyl-carrier protein] + NADP+ <=> 3-Oxododecanoyl-[acp] + NADPH + H+ (R04964, EC 1.1.1.100). Catalysed by 3-oxoacyl-[acyl-carrier protein] reductase: JL53_02480, fabG, JL53_10085.
19. (3R)-3-Hydroxydodecanoyl-[acyl-carrier protein] <=> trans-Dodec-2-enoyl-[acp]. (3R)-3-Hydroxydodecanoyl-[acyl-carrier protein] <=> trans-Dodec-2-enoyl-[acp] + H2O (R04965, EC 4.2.1.59). Catalysed by 3-hydroxyacyl-[acyl-carrier-protein] dehydratase: JL53_13520.
20. trans-Dodec-2-enoyl-[acp] <=> Dodecanoyl-[acyl-carrier protein]. Dodecanoyl-[acyl-carrier protein] + NAD+ <=> trans-Dodec-2-enoyl-[acp] + NADH + H+ (R04724, EC 1.3.1.9). Catalysed by enoyl-[acyl-carrier protein] reductase I: JL53_05595; enoyl-[acyl-carrier protein] reductase II: JL53_04730. Alternatively: Dodecanoyl-[acyl-carrier protein] + NADP+ <=> trans-Dodec-2-enoyl-[acp] + NADPH + H+ (R04725, EC 1.3.1.10, 1.3.1.104). Catalysed by enoyl-[acyl-carrier protein] reductase I: JL53_05595; enoyl-[acyl-carrier protein] reductase III: JL53_09420.
21. Dodecanoyl-[acyl-carrier protein] + Malonyl-[acyl-carrier protein] => 3-Oxotetradecanoyl-[acp]. Dodecanoyl-[acyl-carrier protein] + Malonyl-[acyl-carrier protein] <=> 3-Oxotetradecanoyl-[acp] + CO2 + Acyl-carrier protein (R04726, EC 2.3.1.179). Catalysed by 3-oxoacyl-[acyl-carrier-protein] synthase II: JL53_12175.
22. 3-Oxotetradecanoyl-[acp] <=> (3R)-3-Hydroxytetradecanoyl-[acyl-carrier protein]. (3R)-3-Hydroxytetradecanoyl-[acyl-carrier protein] + NADP+ <=> 3-Oxotetradecanoyl-[acp] + NADPH + H+ (R04566, EC 1.1.1.100). Catalysed by 3-oxoacyl-[acyl-carrier protein] reductase: JL53_02480, fabG, JL53_10085.
23. (3R)-3-Hydroxytetradecanoyl-[acyl-carrier protein] <=> trans-Tetradec-2-enoyl-[acp]. (3R)-3-Hydroxytetradecanoyl-[acyl-carrier protein] <=> trans-Tetradec-2-enoyl-[acp] + H2O (R04568, EC 4.2.1.59). Catalysed by 3-hydroxyacyl-[acyl-carrier-protein] dehydratase: JL53_13520.
24. trans-Tetradec-2-enoyl-[acp] <=> Tetradecanoyl-[acp]. Tetradecanoyl-[acp] + NAD+ <=> trans-Tetradec-2-enoyl-[acp] + NADH + H+ (R04966, EC 1.3.1.9). Catalysed by enoyl-[acyl-carrier protein] reductase I: JL53_05595; enoyl-[acyl-carrier protein] reductase II: JL53_04730. Alternatively: Tetradecanoyl-[acp] + NADP+ <=> trans-Tetradec-2-enoyl-[acp] + NADPH + H+ (R04967, EC 1.3.1.10, 1.3.1.104). Catalysed by enoyl-[acyl-carrier protein] reductase I: JL53_05595; enoyl-[acyl-carrier protein] reductase III: JL53_09420.
25. Tetradecanoyl-[acp] + Malonyl-[acyl-carrier protein] => 3-Oxohexadecanoyl-[acp]. Tetradecanoyl-[acp] + Malonyl-[acyl-carrier protein] <=> 3-Oxohexadecanoyl-[acp] + CO2 + Acyl-carrier protein (R04968, EC 2.3.1.179). Catalysed by 3-oxoacyl-[acyl-carrier-protein] synthase II: JL53_12175.
26. 3-Oxohexadecanoyl-[acp] <=> (3R)-3-Hydroxypalmitoyl-[acyl-carrier protein]. (3R)-3-Hydroxypalmitoyl-[acyl-carrier protein] + NADP+ <=> 3-Oxohexadecanoyl-[acp] + NADPH + H+ (R04543, EC 1.1.1.100). Catalysed by 3-oxoacyl-[acyl-carrier protein] reductase: JL53_02480, fabG, JL53_10085.
27. (3R)-3-Hydroxypalmitoyl-[acyl-carrier protein] <=> trans-Hexadec-2-enoyl-[acp]. (3R)-3-Hydroxypalmitoyl-[acyl-carrier protein] <=> trans-Hexadec-2-enoyl-[acp] + H2O (R04544, EC 4.2.1.59). Catalysed by 3-hydroxyacyl-[acyl-carrier-protein] dehydratase: JL53_13520.
28. trans-Hexadec-2-enoyl-[acp] <=> Hexadecanoyl-[acp]. Hexadecanoyl-[acp] + NAD+ <=> trans-Hexadec-2-enoyl-[acp] + NADH + H+ (R04969, EC 1.3.1.9). Catalysed by enoyl-[acyl-carrier protein] reductase I: JL53_05595; enoyl-[acyl-carrier protein] reductase II: JL53_04730. Alternatively: Hexadecanoyl-[acp] + NADP+ <=> trans-Hexadec-2-enoyl-[acp] + NADPH + H+ (R04970, EC 1.3.1.10, 1.3.1.104). Catalysed by enoyl-[acyl-carrier protein] reductase I: JL53_05595; enoyl-[acyl-carrier protein] reductase III: JL53_09420.

[Fatty acid biosynthesis, initiation (module M00082, complete in this genome)]
1. Acetyl-CoA <=> Malonyl-CoA. ATP + Acetyl-CoA + HCO3- <=> ADP + Orthophosphate + Malonyl-CoA (R00742, EC 6.4.1.2). Catalysed by acetyl-CoA carboxylase, biotin carboxylase subunit: JL53_07565; acetyl-CoA carboxylase carboxyl transferase subunit alpha: JL53_08700; acetyl-CoA carboxylase carboxyl transferase subunit beta: JL53_08705; acetyl-CoA carboxylase biotin carboxyl carrier protein: JL53_07560.
2. Malonyl-CoA => Malonyl-[acyl-carrier protein]. Malonyl-CoA + Acyl-carrier protein <=> CoA + Malonyl-[acyl-carrier protein] (R01626, EC 2.3.1.39). Catalysed by [acyl-carrier-protein] S-malonyltransferase: JL53_10090.
3. From the substrate of step 1: Acetyl-CoA => Acetyl-[acyl-carrier protein]. Reaction R01624. No gene is listed for this step.
4. Acetyl-[acyl-carrier protein] + Malonyl-[acyl-carrier protein] => Acetoacetyl-[acp]. Reaction R04355 (JL53_12175), as in step 1 of module M00083.
* Alternative to steps 3-4: Acetyl-CoA + Malonyl-[acyl-carrier protein] => Acetoacetyl-[acp]. Acetyl-CoA + Malonyl-[acyl-carrier protein] <=> Acetoacetyl-[acp] + CoA + CO2 (R10707, EC 2.3.1.180). Catalysed by 3-oxoacyl-[acyl-carrier-protein] synthase III: JL53_12180.

[Further reactions]
* Acyl-[acyl-carrier protein] + Malonyl-[acyl-carrier protein] => 3-Oxoacyl-[acyl-carrier protein]. Acyl-[acyl-carrier protein] + Malonyl-[acyl-carrier protein] <=> 3-Oxoacyl-[acyl-carrier protein] + CO2 + Acyl-carrier protein (R02768, EC 2.3.1.179). Catalysed by 3-oxoacyl-[acyl-carrier-protein] synthase II: JL53_12175.
* 3-Oxoacyl-[acyl-carrier protein] <=> (3R)-3-Hydroxyacyl-[acyl-carrier protein]. (3R)-3-Hydroxyacyl-[acyl-carrier protein] + NADP+ <=> 3-Oxoacyl-[acyl-carrier protein] + NADPH + H+ (R02767, EC 1.1.1.100). Catalysed by 3-oxoacyl-[acyl-carrier protein] reductase: JL53_02480, fabG, JL53_10085.
* (3R)-3-Hydroxyacyl-[acyl-carrier protein] <=> trans-2,3-Dehydroacyl-[acyl-carrier protein]. (3R)-3-Hydroxyacyl-[acyl-carrier protein] <=> trans-2,3-Dehydroacyl-[acyl-carrier protein] + H2O (R10208, EC 4.2.1.59). Catalysed by 3-hydroxyacyl-[acyl-carrier-protein] dehydratase: JL53_13520.
* trans-2,3-Dehydroacyl-[acyl-carrier protein] <=> Acyl-[acyl-carrier protein]. Acyl-[acyl-carrier protein] + NAD+ <=> trans-2,3-Dehydroacyl-[acyl-carrier protein] + NADH + H+ (R01403, EC 1.3.1.9). Catalysed by enoyl-[acyl-carrier protein] reductase I: JL53_05595; enoyl-[acyl-carrier protein] reductase II: JL53_04730.
* trans-2,3-Dehydroacyl-[acyl-carrier protein] <=> Acyl-[acyl-carrier protein]. Acyl-[acyl-carrier protein] + NADP+ <=> trans-2,3-Dehydroacyl-[acyl-carrier protein] + NADPH + H+ (R01404, EC 1.3.1.10, 1.3.1.104). Catalysed by enoyl-[acyl-carrier protein] reductase I: JL53_05595; enoyl-[acyl-carrier protein] reductase III: JL53_09420.
* Hexadecanoyl-[acp] + Malonyl-[acyl-carrier protein] => 3-Oxostearoyl-[acp]. Hexadecanoyl-[acp] + Malonyl-[acyl-carrier protein] <=> 3-Oxostearoyl-[acp] + Acyl-carrier protein + CO2 (R07762, EC 2.3.1.179). Catalysed by 3-oxoacyl-[acyl-carrier-protein] synthase II: JL53_12175.
* 3-Oxostearoyl-[acp] <=> (3R)-3-Hydroxyoctadecanoyl-[acyl-carrier protein]. 3-Oxostearoyl-[acp] + NADPH + H+ <=> (3R)-3-Hydroxyoctadecanoyl-[acyl-carrier protein] + NADP+ (R07763, EC 1.1.1.100). Catalysed by 3-oxoacyl-[acyl-carrier protein] reductase: JL53_02480, fabG, JL53_10085.
* (3R)-3-Hydroxyoctadecanoyl-[acyl-carrier protein] <=> (2E)-Octadecenoyl-[acp]. (3R)-3-Hydroxyoctadecanoyl-[acyl-carrier protein] <=> (2E)-Octadecenoyl-[acp] + H2O (R07764, EC 2.3.1.-, 4.2.1.-). Catalysed by 3-hydroxyacyl-[acyl-carrier-protein] dehydratase: JL53_13520.
* (2E)-Octadecenoyl-[acp] <=> Octadecanoyl-[acyl-carrier protein]. (2E)-Octadecenoyl-[acp] + NADH + H+ <=> Octadecanoyl-[acyl-carrier protein] + NAD+ (R07765, EC 1.3.1.9). Catalysed by enoyl-[acyl-carrier protein] reductase I: JL53_05595; enoyl-[acyl-carrier protein] reductase II: JL53_04730.

[Other genes on the map]
* JL53_10080: acyl carrier protein [K02078]

[Modules complete in this genome]
* Fatty acid biosynthesis, initiation (M00082)
* Fatty acid biosynthesis, elongation (M00083)
